Valine, leucine and isoleucine biosynthesis in Alistipes finegoldii (metagenomic species pangenome msp_0089)
Subsystem of Gut microbiome atlas model msp_0089, a genome-scale metabolic model of Alistipes finegoldii (metagenomic species pangenome msp_0089). It holds 13 reactions.
The model file names no subsystems; reactions are grouped by the subsystem or pathway that their identifiers have in BiGG, VMH, KEGG or MetaCyc, so a group may be only a fragment of its pathway.

reaction | equation | compartment | EC | gene rule | PMID
rxn00735 | NADH + CO2 + 2-Oxobutyrate <=> NAD + D-erythro-3-Methylmalate | cytosol | 1.1.1.85 | - | -
rxn02751 | H2O + Citraconate <=> D-erythro-3-Methylmalate | cytosol | - | - | -
rxn00902: 3-Carboxy-3-hydroxy-4-methylpentanoate 3-methyl-2-oxobutanoate-lyase | H2O + Acetyl-CoA + 3-Methyl-2-oxobutanoate => CoA + H+ + 2-Isopropylmalate | cytosol | 2.3.3.13, 4.1.3.12 | - | -
rxn02789: 2-Isopropylmalate hydro-lyase | 2-Isopropylmalate <=> H2O + 2-Isopropylmaleate | cytosol | 4.2.1.33 | - | -
rxn02811: 3-Isopropylmalate hydro-lyase | 3-Isopropylmalate <=> H2O + 2-Isopropylmaleate | cytosol | 4.2.1.33 | - | -
rxn03062: 3-Isopropylmalate:NAD+ oxidoreductase | NAD + 3-Isopropylmalate <=> NADH + H+ + 2-isopropyl-3-oxosuccinate | cytosol | 1.1.1.85 | - | -
rxn03068: (R)-2,3-Dihydroxy-3-methylbutanoate:NADP+ oxidoreductase | NADPH + H+ + 2-Oxo-3-hydroxyisovalerate => NADP + 2,3-Dihydroxy-isovalerate | cytosol | 1.1.1.86 | - | -
rxn05109 | H2O + Pyruvate + Acetyl-CoA => CoA + H+ + D-Citramalate | cytosol | 2.3.3.-, 2.3.1.182 | - | -
rxn02749: (R)-2-Methylmalate hydro-lyase | D-Citramalate <=> H2O + Citraconate | cytosol | 4.2.1.35 | - | -
rxn08043: 2-aceto-2-hydroxybutanoate synthase | Pyruvate + H+ + 2-Oxobutyrate => CO2 + 2-Aceto-2-hydroxybutanoate | cytosol | 4.1.3.18 | - | -
rxn03436: (S)-2-Aceto-2-hydroxybutanoate:NADP+ oxidoreductase (isomerizing) | 2-Aceto-2-hydroxybutanoate <=> (R)-3-Hydroxy-3-methyl-2-oxopentanoate | cytosol | 1.1.1.86, 5.4.99.3 | - | -
rxn03435: (R)-2,3-Dihydroxy-3-methylpentanoate:NADP+ oxidoreductase | NADPH + H+ + (R)-3-Hydroxy-3-methyl-2-oxopentanoate => NADP + 2,3-Dihydroxy-3-methylvalerate | cytosol | 1.1.1.86 | - | -
rxn03437: (R)-2,3-Dihydroxy-3-methylpentanoate hydro-lyase | 2,3-Dihydroxy-3-methylvalerate => H2O + 3MOP | cytosol | 4.2.1.9 | - | -